Folate biosynthesis in an organism or community that the file does not name
Subsystem of AAA278I18 (celawson87/reverseEcology), a genome-scale metabolic model of an organism or community that the file does not name. It holds 11 reactions and 6 genes.
The model file names no subsystems; reactions are grouped by the subsystem or pathway that their identifiers have in BiGG, VMH, KEGG or MetaCyc, so a group may be only a fragment of its pathway.

1. GTP 7,8-8,9-dihydrolase, EC 3.5.4.16
   GTP + H2O => Formamidopyrimidine nucleoside triphosphate  (cytosol)
   Genes: AAA278I18_CDS_1527

2. Formamidopyrimidine nucleoside triphosphate 7,8-8,9-dihydrolase, EC 3.5.4.16
   Formamidopyrimidine nucleoside triphosphate + H2O <=> H+ + Formate + 2,5-Diaminopyrimidine nucleoside triphosphate  (cytosol)
   Genes: AAA278I18_CDS_1527

3. GTP 7,8-8,9-dihydrolase, EC 3.5.4.16
   2,5-Diaminopyrimidine nucleoside triphosphate <=> 2,5-Diamino-6-(5'-triphosphoryl-3',4'-trihydroxy-2'-oxopentyl)- amino-4-oxopyrimidine  (cytosol)
   Genes: AAA278I18_CDS_1527

4. 2-Amino-4-hydroxy-6-(erythro-1,2,3-trihydroxypropyl), EC 3.5.4.16
   2,5-Diamino-6-(5'-triphosphoryl-3',4'-trihydroxy-2'-oxopentyl)- amino-4-oxopyrimidine => H2O + 7,8-Dihydroneopterin 3'-triphosphate  (cytosol)
   Genes: AAA278I18_CDS_1527

5. 2-Amino-4-hydroxy-6-(D-erythro-1,2,3-trihydroxypropyl)-7,8-, EC 4.1.2.25
   Dihydroneopterin <=> 6-hydroxymethyl dihydropterin + Glycolaldehyde  (cytosol)
   Genes: AAA278I18_CDS_1529

6. 2-Amino-4-hydroxy-6-hydroxymethyl-7,8-dihydropteridine:4-, EC 2.5.1.15
   6-hydroxymethyl dihydropterin + ABEE <=> H2O + Dihydropteroate  (cytosol)
   Genes: AAA278I18_CDS_1528

7. 7,8-dihydropteroate:L-glutamate ligase (ADP-forming), EC 6.3.2.12, 6.3.2.17
   L-Glutamate + Dihydropteroate + ATP => ADP + Phosphate + H+ + Dihydrofolate  (cytosol)
   Genes: AAA278I18_CDS_1782 and AAA278I18_CDS_1782

8. ATP:2-amino-4-hydroxy-6-hydroxymethyl-7,8-dihydropteridine, EC 2.7.6.3
   6-hydroxymethyl dihydropterin + ATP <=> AMP + 2-Amino-4-hydroxy-6-hydroxymethyl-7-8-dihydropteridinediphosphate  (cytosol)
   Genes: AAA278I18_CDS_1530

9. 2-Amino-4-hydroxy-6-hydroxymethyl-7,8-dihydropteridine-, EC 2.5.1.15
   ABEE + 2-Amino-4-hydroxy-6-hydroxymethyl-7-8-dihydropteridinediphosphate => Dihydropteroate + PPi  (cytosol)
   Genes: AAA278I18_CDS_1528

10. chorismate:L-glutamine aminotransferase, EC 2.6.1.85
   L-Glutamine + Chorismate <=> ADC + L-Glutamate  (cytosol)
   Genes: AAA278I18_CDS_1400 or AAA278I18_CDS_1400

11. Tetrahydrofolate:L-glutamate gamma-ligase (ADP-forming), EC 6.3.2.17
   L-Glutamate + ATP + Tetrahydrofolate => ADP + Phosphate + H+ + THF-L-glutamate  (cytosol)
   Genes: AAA278I18_CDS_1782 and AAA278I18_CDS_1782

Genes: AAA278I18_CDS_1527, AAA278I18_CDS_1782, AAA278I18_CDS_1528, AAA278I18_CDS_1529, AAA278I18_CDS_1530, AAA278I18_CDS_1400